De Novo Triacylglycerol Biosynthesis TG(21:0/a-15:0/a-17:0) (SMP0035561, PW036463)

Organism: Homo sapiens
Category: Metabolic

Summary
A triglyceride (TG, triacylglycerol, TAG, or triacylglyceride) is an ester derived from glycerol and three fatty acids. Triglycerides are the main constituents of body fat in humans and other animals, as well as vegetable fat. They are also present in the blood to enable the bidirectional transference of adipose fat and blood glucose from the liver, and are a major component of human skin oils. (Wikipedia) De novo biosynthesis of triglycerides is also known as the phosphatidic acid pathway, and it is mainly associated with the liver and adipose tissue. All membrane-localized enzymes are coloured dark green in the image. First, dihydroxyacetone phosphate (or glycerone phosphate) from glycolysis is used by the cytosolic enzyme glycerol-3-phosphate dehydrogenase [NAD(+)] to synthesize sn-glycerol 3-phosphate. Second, the mitochondrial outer membrane enzyme glycerol-3-phosphate acyltransferase esterifies an acyl-group to the sn-1 position of sn-glycerol 3-phosphate to form 1-acyl-sn-glycerol 3-phosphate (lysophosphatidic acid or LPA). The next three steps are localized to the endoplasmic reticulum membrane. The enzyme 1-acyl-sn-glycerol-3-phosphate acyltransferase converts LPA into phosphatidic acid (1,2-diacyl-sn-glycerol 3-phosphate) by esterifying an acyl-group to the sn-2 position of the glycerol backbone. Next, magnesium-dependent phosphatidate phosphatase catalyzes the conversion of phosphatidic acid into diacylglycerol. Last, the enzyme diacylglycerol O-acyltransferase synthesizes triacylglycerol from diacylglycerol and a fatty acyl-CoA.

Reactions and transport
1. NADH + Dihydroxyacetone phosphate + Hydrogen Ion => NAD + Glycerol 3-phosphate; catalyst: Glycerol-3-phosphate dehydrogenase [NAD(+)], cytoplasmic (GPD1)
2. Heneicosanoyl-CoA + Glycerol 3-phosphate => Coenzyme A + LPA(21:0/0:0); catalyst: Glycerol-3-phosphate acyltransferase 1, mitochondrial (GPAM)
3. Anteisopentadecanoyl-CoA + LPA(21:0/0:0) => Coenzyme A + PA(21:0/a-15:0); catalyst: 1-acyl-sn-glycerol-3-phosphate acyltransferase alpha (AGPAT1)
4. Water + PA(21:0/a-15:0) => DG(21:0/a-15:0/0:0) + Phosphate; catalyst: Phosphatidate phosphatase LPIN1 (LPIN1)
5. DG(21:0/a-15:0/0:0) + Anteisoheptadecanoyl-CoA => Coenzyme A + TG(21:0/a-15:0/a-17:0); catalyst: Diacylglycerol O-acyltransferase 1 (DGAT1)

Linked pathways
Glycolysis via Dihydroxyacetone phosphate

Proteins
Glycerol-3-phosphate acyltransferase 1, mitochondrial (GPAM, Q9HCL2); Glycerol-3-phosphate dehydrogenase [NAD(+)], cytoplasmic (GPD1, P21695); 1-acyl-sn-glycerol-3-phosphate acyltransferase alpha (AGPAT1, Q99943); Diacylglycerol O-acyltransferase 1 (DGAT1, O75907); Phosphatidate phosphatase LPIN1 (LPIN1, Q14693)

Metabolites
Anteisoheptadecanoyl-CoA; Anteisopentadecanoyl-CoA; Coenzyme A; DG(21:0/a-15:0/0:0); Dihydroxyacetone phosphate; Glycerol 3-phosphate; Heneicosanoyl-CoA; Hydrogen Ion; LPA(21:0/0:0); NAD; NADH; PA(21:0/a-15:0); Phosphate; TG(21:0/a-15:0/a-17:0); Water

References
PMID 18238778, PMID 21873652, PMID 16214399, PMID 8944226, PMID 24549054, PMID 7772607, PMID 14702039, PMID 17974005